AGORA2 Streptococcus agalactiae NEM316: Urea cycle
Organism: Streptococcus agalactiae NEM316
5 reactions and 5 genes.

1. L-Glutamate 5-Semialdehyde Dehydratase (Spontaneous) (G5SADs)
   L-Glutamate 5-semialdehyde -> 1-Pyrroline-5-carboxylate + H2O + H+  (cytosol)

2. Glycine Amidinotransferase, Cytosolic (GLYAMDTRc), EC 2.1.4.1
   L-arginine + Glycine <-> guanidinoacetic acid + Ornithine  (cytosol)
   Genes: GBS_RS09645 or GBS_RS01975 or fsa [WP_000873297.1]

3. ornithine carbamoyltransferase (OCBT), EC 2.1.3.3
   Carbamoyl phosphate + Ornithine <-> L-citrulline + H+ + phosphate  (cytosol)
   Genes: 211110.3.2138_21.peg or 211110.3.2177_21.peg

4. Ornithine Decarboxylase (ORNDC), EC 4.1.1.17
   H+ + Ornithine -> CO2 + Putrescine  (cytosol)

5. Spermidine Synthase (SPMS), EC 2.5.1.16
   S-Adenosylmethioninamine + Putrescine -> 5-Methylthioadenosine + H+ + Spermidine  (cytosol)

Genes: GBS_RS09645, GBS_RS01975, fsa, 211110.3.2138_21.peg, 211110.3.2177_21.peg